Carbon fixation in photosynthetic organisms in Lactobacillus johnsonii
Subsystem of Lactobacillus johnsonii strain 117k (Tjmoutinho/Lactobacillus), a genome-scale metabolic model of Lactobacillus johnsonii. It holds 3 reactions and 4 genes.
The model file names no subsystems; reactions are grouped by the subsystem or pathway that their identifiers have in BiGG, VMH, KEGG or MetaCyc, so a group may be only a fragment of its pathway.

1. Sedoheptulose 1,7-bisphosphate D-glyceraldehyde-3-phosphate-lyase (rxn01334_c), EC 4.1.2.-, 4.1.2.13
   Sedoheptulose 1,7-bisphosphate ⇌ Glycerone-phosphate + D-Erythrose4-phosphate  (cytosol)
   Genes: 33959_._333_._peg_._895 or 33959_._333_._peg_._990

2. D-Fructose 6-phosphate:D-glyceraldehyde-3-phosphate glycolaldehyde transferase (rxn00785_c), EC 2.2.1.1
   D-fructose-6-phosphate + Glyceraldehyde3-phosphate ⇌ D-Xylulose5-phosphate + D-Erythrose4-phosphate  (cytosol)
   Genes: 33959_._333_._peg_._896

3. D-fructose-6-phosphate D-erythrose-4-phosphate-lyase (adding phosphate; acetyl-phosphate-forming) (rxn00548_c), EC 4.1.2.22
   Phosphate + D-fructose-6-phosphate → H2O + Acetylphosphate + D-Erythrose4-phosphate  (cytosol)
   Genes: 33959_._333_._peg_._1542

Genes: 33959_._333_._peg_._895, 33959_._333_._peg_._990, 33959_._333_._peg_._1542, 33959_._333_._peg_._896